thr_o2 (SBRG/MetPath): Lipopolysaccharide Biosynthesis / Recycling
Organism: Escherichia coli str. K-12 substr. MG1655
71 reactions and 56 genes.

1. Enterobacterial common antigen transferase (flippase, cytoplasm to periplasm) (ECAtpp)
   Undecaprenyl-diphospho N-acetylglucosamine-N-acetylmannosaminuronate-N-acetamido-4,6-dideoxy-D-galactose [cytosol] => Undecaprenyl-diphospho N-acetylglucosamine-N-acetylmannosaminuronate-N-acetamido-4,6-dideoxy-D-galactose [periplasm]
   Genes: wzxE

2. Enterobacterial common antigen polymerase (periplasm) (ECAP1pp)
   2 Undecaprenyl-diphospho N-acetylglucosamine-N-acetylmannosaminuronate-N-acetamido-4,6-dideoxy-D-galactose => (enterobacterial common antigen)x2 undecaprenyl-diphosphate + H+ + Undecaprenyl diphosphate  (periplasm)
   Genes: wzyE and wzzE

3. Enterobacterial common antigen polymerase (periplasm) (ECAP2pp)
   (enterobacterial common antigen)x2 undecaprenyl-diphosphate + Undecaprenyl-diphospho N-acetylglucosamine-N-acetylmannosaminuronate-N-acetamido-4,6-dideoxy-D-galactose => (enterobacterial common antigen)x3 undecaprenyl-diphosphate + H+ + Undecaprenyl diphosphate  (periplasm)
   Genes: wzyE and wzzE

4. Enterobacterial common antigen polymerase (periplasm) (ECAP3pp)
   (enterobacterial common antigen)x3 undecaprenyl-diphosphate + Undecaprenyl-diphospho N-acetylglucosamine-N-acetylmannosaminuronate-N-acetamido-4,6-dideoxy-D-galactose => (enterobacterial common antigen)x4 undecaprenyl-diphosphate + H+ + Undecaprenyl diphosphate  (periplasm)
   Genes: wzyE and wzzE

5. Enterobacterial common antigen (x4) O-antigen ligase (periplasm) (ECA4OALpp)
   Core oligosaccharide lipid A + (enterobacterial common antigen)x4 undecaprenyl-diphosphate => (enterobacterial common antigen)x4 core oligosaccharide lipid A + H+ + Undecaprenyl diphosphate  (periplasm)
   Genes: waaL

6. Enterobacterial common antigen (x4) core oligosaccharide lipid A transport via ABC system (periplasm to extracellular) (ECA4COLIPAabctex)
   ATP [cytosol] + H2O [cytosol] + (enterobacterial common antigen)x4 core oligosaccharide lipid A [periplasm] => ADP [cytosol] + H+ [cytosol] + Phosphate [cytosol] + (enterobacterial common antigen)x4 core oligosaccharide lipid A [extracellular space]
   Genes: lptA and lptB and lptC and lptF and lptG

7. Lipid A core kinase (periplasm) (COLIPAKpp)
   Core oligosaccharide lipid A + Undecaprenyl diphosphate => Core oligosaccharide lipid A diphosphate + Undecaprenyl phosphate  (periplasm)
   Genes: lpxT

8. Core oligosaccharide lipid A diphosphate transport via ABC system (periplasm to extracellular) (COLIPAPabctex)
   ATP [cytosol] + H2O [cytosol] + Core oligosaccharide lipid A diphosphate [periplasm] => ADP [cytosol] + H+ [cytosol] + Phosphate [cytosol] + Core oligosaccharide lipid A diphosphate [extracellular space]
   Genes: lptA and lptB and lptC and lptF and lptG

9. Undecaprenyl phosphate transport (cytoplasm to periplasm) (UDCPPtppi)
   Undecaprenyl phosphate [periplasm] => Undecaprenyl phosphate [cytosol]

10. Undecaprenyl phosphate-L-Ara4FN transferase (UPLA4FNT)
   Undecaprenyl phosphate + Uridine 5''-diphospho-{beta}-4-deoxy-4-formamido-L-arabinose => Undecaprenyl phosphate-4-amino-4-formyl-L-arabinose + UDP  (cytosol)
   Genes: arnC

11. Undecaprenyl phosphate-L-Ara4FN formylase (UPLA4FNF)
   H2O + Undecaprenyl phosphate-4-amino-4-formyl-L-arabinose => Formate + Undecaprenyl phosphate-4-amino-4-deoxy-L-arabinose  (cytosol)
   Genes: arnD

12. Transport (cytoplasm to periplasm) (ULA4Ntppi)
   Undecaprenyl phosphate-4-amino-4-deoxy-L-arabinose [cytosol] => Undecaprenyl phosphate-4-amino-4-deoxy-L-arabinose [periplasm]
   Genes: arnE and arnF

13. 4-amino-4-deoxy-L-arabinotransferase (LPS lipid A modification, periplasmic face of membrane)) (LA4NTpp)
   Core oligosaccharide lipid A + Undecaprenyl phosphate-4-amino-4-deoxy-L-arabinose => 4-Amino-4-deoxy-L-arabinose modified core oligosaccharide lipid A + Undecaprenyl phosphate  (periplasm)
   Genes: arnT

14. Arabinose modified core oligosaccharide lipid A transport via ABC system (periplasm to extracellular) (ACOLIPAabctex)
   ATP [cytosol] + H2O [cytosol] + 4-Amino-4-deoxy-L-arabinose modified core oligosaccharide lipid A [periplasm] => ADP [cytosol] + H+ [cytosol] + Phosphate [cytosol] + 4-Amino-4-deoxy-L-arabinose modified core oligosaccharide lipid A [extracellular space]
   Genes: lptA and lptB and lptC and lptF and lptG

15. KDO(2)-lipid IV A transport via ABC system (periplasm to extracellular) (K2L4Aabctex)
   ATP [cytosol] + H2O [cytosol] + KDO(2)-lipid IV(A) [periplasm] => ADP [cytosol] + H+ [cytosol] + Phosphate [cytosol] + KDO(2)-lipid IV(A) [extracellular space]
   Genes: lptA and lptB and lptC and lptF and lptG

16. 3-deoxy -D-manno-octulosonic -acid 8-phosphate synthase (KDOPS), EC 2.5.1.55
   D-Arabinose 5-phosphate + H2O + Phosphoenolpyruvate => 3-Deoxy-D-manno-octulosonate 8-phosphate + Phosphate  (cytosol)
   Genes: kdsA

17. 3-deoxy-manno-octulosonate-8-phosphatase (KDOPP), EC 3.1.3.45
   H2O + 3-Deoxy-D-manno-octulosonate 8-phosphate => 3-Deoxy-D-manno-2-octulosonate + Phosphate  (cytosol)
   Genes: kdsC

18. 3-deoxy-manno-octulosonate cytidylyltransferase (KDOCT2), EC 2.7.7.38
   CTP + 3-Deoxy-D-manno-2-octulosonate => CMP-3-deoxy-D-manno-octulosonate + Diphosphate  (cytosol)
   Genes: kdsB

19. 3-deoxy-D-manno-octulosonic acid transferase (MOAT), EC 2.4.99.12
   CMP-3-deoxy-D-manno-octulosonate + 2,3,2'3'-Tetrakis(beta-hydroxymyristoyl)-D-glucosaminyl-1,6-beta-D-glucosamine 1,4'-bisphosphate => CMP + H+ + KDO-lipid IV(A)  (cytosol)
   Genes: waaA

20. 3-deoxy-D-manno-octulosonic acid transferase (MOAT2), EC 2.4.99.13
   CMP-3-deoxy-D-manno-octulosonate + KDO-lipid IV(A) => CMP + H+ + KDO(2)-lipid IV(A)  (cytosol)
   Genes: waaA

21. Endotoxin Synthesis (lauroyl transferase) (EDTXS1), EC 2.3.1.241
   Dodecanoyl-ACP (n-C12:0ACP) + KDO(2)-lipid IV(A) => Acyl carrier protein + KDO(2)-lipid IV(A) with laurate  (cytosol)
   Genes: lpxL

22. UDP-N-acetylglucosamine acyltransferase (UAGAAT), EC 2.3.1.129
   (R)-3-Hydroxytetradecanoyl-[acyl-carrier protein] + UDP-N-acetyl-D-glucosamine <=> Acyl carrier protein + UDP-3-O-(3-hydroxytetradecanoyl)-N-acetylglucosamine  (cytosol)
   Genes: acpP and lpxA

23. UDP-3-O-acetylglucosamine deacetylase (UHGADA), EC 3.5.1.108
   H2O + UDP-3-O-(3-hydroxytetradecanoyl)-N-acetylglucosamine => Acetate + UDP-3-O-(3-hydroxytetradecanoyl)-D-glucosamine  (cytosol)
   Genes: lpxC

24. UDP-3-O-(3-hydroxymyristoyl)glucosamine acyltransferase (U23GAAT), EC 2.3.1.191
   (R)-3-Hydroxytetradecanoyl-[acyl-carrier protein] + UDP-3-O-(3-hydroxytetradecanoyl)-D-glucosamine => Acyl carrier protein + H+ + UDP-2,3-bis(3-hydroxytetradecanoyl)glucosamine  (cytosol)
   Genes: lpxD

25. Lipid A disaccaride synthase (LPADSS), EC 2.4.1.182
   2,3-Bis(3-hydroxytetradecanoyl)-beta-D-glucosaminyl 1-phosphate + UDP-2,3-bis(3-hydroxytetradecanoyl)glucosamine => H+ + Lipid A Disaccharide + UDP  (cytosol)
   Genes: lpxB

26. Tetraacyldisaccharide 4'kinase (TDSK), EC 2.7.1.130
   ATP + Lipid A Disaccharide => ADP + H+ + 2,3,2'3'-Tetrakis(beta-hydroxymyristoyl)-D-glucosaminyl-1,6-beta-D-glucosamine 1,4'-bisphosphate  (cytosol)
   Genes: lpxK

27. UDP-sugar hydrolase (USHD), EC 3.6.1.54
   H2O + UDP-2,3-bis(3-hydroxytetradecanoyl)glucosamine => 2 H+ + 2,3-Bis(3-hydroxytetradecanoyl)-beta-D-glucosaminyl 1-phosphate + UMP  (cytosol)
   Genes: lpxH

28. Endotoxin Synthesis (myristoyl transferase) (EDTXS2), EC 2.3.1.243
   KDO(2)-lipid IV(A) with laurate + Myristoyl-ACP (n-C14:0ACP) => Acyl carrier protein + KDO(2)-lipid (A)  (cytosol)
   Genes: lpxM

29. Heptosyltransferase I (LPS core synthesis) (HEPT1), EC 2.4
   ADP-L-glycero-D-manno-heptose + KDO(2)-lipid (A) => ADP + H+ + Heptosyl-kdo2-lipidA  (cytosol)
   Genes: waaC

30. Heptosyltransferase II (LPS core synthesis) (HEPT2), EC 2
   ADP-L-glycero-D-manno-heptose + Heptosyl-kdo2-lipidA => ADP + H+ + Heptosyl-heptosyl-kdo2-lipidA  (cytosol)
   Genes: waaF

31. LPS heptose kinase I (LPS core synthesis) (HEPK1)
   ATP + Heptosyl-heptosyl-kdo2-lipidA => ADP + H+ + Phospho-heptosyl-heptosyl-kdo2-lipidA  (cytosol)
   Genes: waaP

32. Heptosyltransferase III (LPS core synthesis) (HEPT3)
   ADP-L-glycero-D-manno-heptose + Phospho-heptosyl-heptosyl-kdo2-lipidA => ADP + H+ + Heptosyl-phospho-heptosyl-heptosyl-kdo2-lipidA  (cytosol)
   Genes: waaQ

33. LPS heptose kinase II (LPS core synthesis) (HEPK2)
   ATP + Heptosyl-phospho-heptosyl-heptosyl-kdo2-lipidA => ADP + H+ + Phospho-heptosyl-phospho-heptosyl-heptosyl-kdo2-lipidA  (cytosol)
   Genes: waaY

34. 3-deoxy-D-manno-octulosonic acid transferase III (LPS core biosynthesis) (MOAT3C)
   CMP-3-deoxy-D-manno-octulosonate + Phospho-heptosyl-phospho-heptosyl-heptosyl-kdo2-lipidA => CMP + H+ + Kdo-phospho-heptosyl-phospho-heptosyl-heptosyl-kdo2-lipidA  (cytosol)
   Genes: waaZ

35. Rhamnosyltransferase I (LPS core biosynthesis) (RHAT1)
   DTDP-L-rhamnose + Kdo-phospho-heptosyl-phospho-heptosyl-heptosyl-kdo2-lipidA => DTDP + H+ + Inner core oligosaccharide lipid A (E coli)  (cytosol)
   Genes: waaS

36. Glucosyltransferase I (LPS core synthesis) (GLCTR1)
   Inner core oligosaccharide lipid A (E coli) + UDPglucose => Glucosyl-inner core oligosaccharide lipid A + H+ + UDP  (cytosol)
   Genes: waaG

37. Galactosyltransferase I (LPS core synthesis) (GALT1)
   Glucosyl-inner core oligosaccharide lipid A + UDPglucose => Galactosyl-glucosyl-inner core oligosaccharide lipid A + H+ + UDP  (cytosol)
   Genes: waaB

38. Glucosyltransferase II (LPS core synthesis) (GLCTR2)
   Galactosyl-glucosyl-inner core oligosaccharide lipid A + UDPglucose => Glucosyl-galactosyl-glucosyl-inner core oligosaccharide lipid A + H+ + UDP  (cytosol)
   Genes: waaO

39. Glucosyltransferase III (LPS core synthesis) (GLCTR3)
   Glucosyl-galactosyl-glucosyl-inner core oligosaccharide lipid A + UDPglucose => Glucosyl-glucosyl-galactosyl-glucosyl-inner core oligosaccharide lipid A + H+ + UDP  (cytosol)
   Genes: waaJ

40. Heptosyltransferase IV (LPS core synthesis) (HEPT4), EC 2.4.1.56
   ADP-L-glycero-D-manno-heptose + Glucosyl-glucosyl-galactosyl-glucosyl-inner core oligosaccharide lipid A => ADP + Core oligosaccharide lipid A + H+  (cytosol)
   Genes: waaU

41. Core oligosaccharide lipid A transport via ABC system (periplasm) (COLIPAabcpp)
   ATP [cytosol] + Core oligosaccharide lipid A [cytosol] + H2O [cytosol] => ADP [cytosol] + H+ [cytosol] + Phosphate [cytosol] + Core oligosaccharide lipid A [periplasm]
   Genes: msbA

42. Core oligosaccharide lipid A transport via ABC system (periplasm to extracellular) (COLIPAabctex)
   ATP [cytosol] + H2O [cytosol] + Core oligosaccharide lipid A [periplasm] => ADP [cytosol] + H+ [cytosol] + Phosphate [cytosol] + Core oligosaccharide lipid A [extracellular space]
   Genes: lptA and lptB and lptC and lptF and lptG

43. Core oligosaccharide lipid A:hexadecanoate transferase (n-C16:0) (extracellular membrane) (LIPAHT2ex)
   Core oligosaccharide lipid A + H+ + Hexadecanoate (n-C16:0) => H2O + Hepta-acylated core oligosaccharide lipid A (E. coli)  (extracellular space)
   Genes: pagP

44. O16 anitgen (x4) ligase (periplasm) (O16A4Lpp)
   Core oligosaccharide lipid A + (O16 antigen)x4 undecaprenyl diphosphate => H+ + (O16 antigen)x4 core oligosaccharide lipid A + Undecaprenyl diphosphate  (periplasm)
   Genes: waaL

45. O16 antigen (x4) core oligosaccharide lipid A transport via ABC system (periplasm to extracellular) (O16A4COLIPAabctex)
   ATP [cytosol] + H2O [cytosol] + (O16 antigen)x4 core oligosaccharide lipid A [periplasm] => ADP [cytosol] + H+ [cytosol] + Phosphate [cytosol] + (O16 antigen)x4 core oligosaccharide lipid A [extracellular space]
   Genes: lptA and lptB and lptC and lptF and lptG

46. Lipid A transport via ABC system (periplasm) (LIPAabcpp)
   ATP [cytosol] + H2O [cytosol] + KDO(2)-lipid (A) [cytosol] => ADP [cytosol] + H+ [cytosol] + Phosphate [cytosol] + KDO(2)-lipid (A) [periplasm]
   Genes: msbA

47. Lipid A transport via ABC system (periplasm to extracellular) (LIPAabctex)
   ATP [cytosol] + H2O [cytosol] + KDO(2)-lipid (A) [periplasm] => ADP [cytosol] + H+ [cytosol] + Phosphate [cytosol] + KDO(2)-lipid (A) [extracellular space]
   Genes: lptA and lptB and lptC and lptF and lptG

48. Lipid A:hexadecanoate transferase (n-C16:0) (extracellular membrane) (LIPAHTex)
   H+ + Hexadecanoate (n-C16:0) + KDO(2)-lipid (A) => H2O + Hepta-acylated KDO(2)-lipid (A)  (extracellular space)
   Genes: pagP

49. Phosphoethanolamine transferase (c-C16:1) (PETNT161pp)
   KDO(2)-lipid (A) + Phosphatidylethanolamine (dihexadec-9enoyl, n-C16:1) => 1,2-Diacyl-sn-glycerol (dihexadec-9-enoyl, n-C16:1) + Phosphoethanolamine KDO(2)-lipid (A)  (periplasm)
   Genes: eptB

50. Phosphoethanolamine lipid A transport via ABC system (periplasm to extracellular) (ENLIPAabctex)
   ATP [cytosol] + H2O [cytosol] + Phosphoethanolamine KDO(2)-lipid (A) [periplasm] => ADP [cytosol] + H+ [cytosol] + Phosphate [cytosol] + Phosphoethanolamine KDO(2)-lipid (A) [extracellular space]
   Genes: lptA and lptB and lptC and lptF and lptG

51. Phosphoethanolamine transferase (c-C16:1) (PETNT181pp)
   KDO(2)-lipid (A) + Phosphatidylethanolamine (dioctadec-11-enoyl, n-C18:1) => 1,2-Diacyl-sn-glycerol (dioctadec-11-enoyl, n-C18:1) + Phosphoethanolamine KDO(2)-lipid (A)  (periplasm)
   Genes: eptB

52. Endotoxin Synthesis (palmitoleoyl ACP) (EDTXS3)
   Cis-hexadec-9-enoyl-[acyl-carrier protein] (n-C16:1) + KDO(2)-lipid IV(A) => Acyl carrier protein + KDO(2)-lipid IV(A) with palmitoleoyl  (cytosol)
   Genes: lpxP

53. Endotoxin Synthesis (myristoyl transferase) (EDTXS4)
   KDO(2)-lipid IV(A) with palmitoleoyl + Myristoyl-ACP (n-C14:0ACP) => Acyl carrier protein + Cold adapted KDO(2)-lipid (A)  (cytosol)
   Genes: lpxM

54. Lipid (cold) A transport via ABC system (periplasm) (LIPACabcpp)
   ATP [cytosol] + H2O [cytosol] + Cold adapted KDO(2)-lipid (A) [cytosol] => ADP [cytosol] + H+ [cytosol] + Phosphate [cytosol] + Cold adapted KDO(2)-lipid (A) [periplasm]
   Genes: msbA

55. Cold lipid A transport via ABC system (periplasm to extracellular) (CLIPAabctex)
   ATP [cytosol] + H2O [cytosol] + Cold adapted KDO(2)-lipid (A) [periplasm] => ADP [cytosol] + H+ [cytosol] + Phosphate [cytosol] + Cold adapted KDO(2)-lipid (A) [extracellular space]
   Genes: lptA and lptB and lptC and lptF and lptG

56. Rhamanosyl-N-acetylglucosamyl-undecaprenyl diphosphate O-acetyltransferase (LPS O16 antigen biosynthesis) (O16AT)
   Acetyl-CoA + Rhamanosyl-N-acetylglucosamyl-undecaprenyl diphosphate => O-acetyl-rhamanosyl-N-acetylglucosamyl-undecaprenyl diphosphate + Coenzyme A  (cytosol)
   Genes: wbbJ

57. Glucosyltransferase I (LPS O16 antigen biosynthesis) (O16GLCT1)
   O-acetyl-rhamanosyl-N-acetylglucosamyl-undecaprenyl diphosphate + UDPglucose => Glucosyl-O-acetyl-rhamanosyl-N-acetylglucosamyl-undecaprenyl diphosphate + H+ + UDP  (cytosol)
   Genes: wbbK

58. Galactofuranosyltransferase (LPS O16 antigen biosynthesis) (O16GALFT)
   Glucosyl-O-acetyl-rhamanosyl-N-acetylglucosamyl-undecaprenyl diphosphate + UDP-D-galacto-1,4-furanose => Galactofuranosyl-glucosyl-O-acetyl-rhamanosyl-N-acetylglucosamyl-undecaprenyl diphosphate + H+ + UDP  (cytosol)
   Genes: wbbI

59. Glucosyltransferase II (LPS O16 antigen biosynthesis) (O16GLCT2)
   Galactofuranosyl-glucosyl-O-acetyl-rhamanosyl-N-acetylglucosamyl-undecaprenyl diphosphate + UDPglucose => H+ + O16 antigen undecaprenyl diphosphate + UDP  (cytosol)

60. O16 antigen (flippase, cytoplasm to periplasm) (O16AUNDtpp)
   O16 antigen undecaprenyl diphosphate [cytosol] => O16 antigen undecaprenyl diphosphate [periplasm]
   Genes: rfbX

61. O16 antigen polymerase (periplasm) (O16AP1pp)
   2 O16 antigen undecaprenyl diphosphate => H+ + (O16 antigen)x2 undecaprenyl diphosphate + Undecaprenyl diphosphate  (periplasm)
   Genes: wbbH and wzzB

62. O16 antigen polymerase (periplasm) (O16AP2pp)
   (O16 antigen)x2 undecaprenyl diphosphate + O16 antigen undecaprenyl diphosphate => H+ + (O16 antigen)x3 undecaprenyl diphosphate + Undecaprenyl diphosphate  (periplasm)
   Genes: wbbH and wzzB

63. O16 antigen polymerase (periplasm) (O16AP3pp)
   (O16 antigen)x3 undecaprenyl diphosphate + O16 antigen undecaprenyl diphosphate => H+ + (O16 antigen)x4 undecaprenyl diphosphate + Undecaprenyl diphosphate  (periplasm)
   Genes: wbbH and wzzB

64. Sedoheptulose 7-phosphate isomerase (S7PI), EC 5.3.1.28
   Sedoheptulose 7-phosphate => D-Glycero-D-manno-heptose 7-phosphate  (cytosol)
   Genes: gmhA

65. D-glycero-D-manno-heptose 7-phosphate kinase (GMHEPK)
   ATP + D-Glycero-D-manno-heptose 7-phosphate => ADP + D-Glycero-D-manno-heptose 1,7-bisphosphate + H+  (cytosol)
   Genes: hldE

66. D-glycero-D-manno-heptose 1,7-bisphosphate phosphatase (GMHEPPA)
   D-Glycero-D-manno-heptose 1,7-bisphosphate + H2O => D-Glycero-D-manno-heptose 1-phosphate + Phosphate  (cytosol)
   Genes: gmhB

67. D-glycero-D-manno-hepose 1-phosphate adenyltransferase (GMHEPAT), EC 2.7.7.70
   ATP + D-Glycero-D-manno-heptose 1-phosphate + H+ => ADP-D-glycero-D-manno-heptose + Diphosphate  (cytosol)
   Genes: hldE

68. ADP-D-glycero-D-manno-heptose epimerase (AGMHE), EC 5.1.3.20
   ADP-D-glycero-D-manno-heptose => ADP-L-glycero-D-manno-heptose  (cytosol)
   Genes: rfaD

69. UDP-glucuronate C-4'' decarboxylase (UDPGDC), EC 1.1.1.305
   Nicotinamide adenine dinucleotide + UDP-D-glucuronate => CO2 + Nicotinamide adenine dinucleotide - reduced + UDP-4-keto-pyranose  (cytosol)
   Genes: arnA

70. UDP-4''-ketopentose:UDP-4-amino-4-deoxy-L-arabinose aminotransferase (UDPKAAT), EC 2.6.1.87
   L-Glutamate + UDP-4-keto-pyranose <=> 2-Oxoglutarate + Uridine 5''-diphospho-{beta}-4-deoxy-4-amino-L-arabinose  (cytosol)
   Genes: arnB

71. UDP-L-Ara4N formyltransferase (ULA4NFT), EC 2.1.2.13
   10-Formyltetrahydrofolate + Uridine 5''-diphospho-{beta}-4-deoxy-4-amino-L-arabinose => H+ + 5,6,7,8-Tetrahydrofolate + Uridine 5''-diphospho-{beta}-4-deoxy-4-formamido-L-arabinose  (cytosol)
   Genes: arnA